Alternate Carbon, Levulinate Metabolism in an organism or community that the file does not name
Subsystem of SRR9220595.asm1 (Gibbons-Lab/2021_microbiome_course_data), a genome-scale metabolic model of an organism or community that the file does not name. It holds 7 reactions and 2 genes.
The model file names no subsystems; reactions are grouped by the subsystem or pathway that their identifiers have in BiGG, VMH, KEGG or MetaCyc, so a group may be only a fragment of its pathway.

1. Levulinate CoA ligase
   4 Oxopentanoate + ATP + CoA → 4 Oxopentanoyl CoA + AMP + Diphosphate  (cytosol)
   Genes: k141_745_174

2. 4 Oxopentanoyl CoA 4 dehydrogenase (NAD)
   4 Oxopentanoyl CoA + H+ + NADH → 4 Hydroxypentanoyl CoA + NAD+  (cytosol)
   Genes: k141_472_55

3. 4 Hydroxypentanoyl CoA kinase
   4 Hydroxypentanoyl CoA + ATP → 4 Phosphooxypentanoyl CoA + ADP + H+  (cytosol)

4. 4 (Phosphooxy pentanoyl CoA mutase
   4 Phosphooxypentanoyl CoA → 3 Pentenoyl CoA + Phosphate  (cytosol)

5. 4 (Phosphooxy pentanoyl CoA mutase
   3 Pentenoyl CoA ⇌ 2 Pentenoyl CoA  (cytosol)

6. 4 (Phosphooxy pentanoyl CoA mutase
   2 Pentenoyl CoA + H2O → 3-Hydroxypentoyl-CoA  (cytosol)

7. 4 Oxopentanoyl CoA 4 dehydrogenase (NADP)
   4 Oxopentanoyl CoA + H+ + NADPH → 4 Hydroxypentanoyl CoA + NADP+  (cytosol)
   Genes: k141_472_55

Genes: k141_472_55, k141_745_174